Pathway: Biosynthesis of cofactors - Flammeovirgaceae bacterium (part 2 of 2)
KEGG pathway fbt01240
Organism: Flammeovirgaceae bacterium (Prokaryotes > Bacteria > Bacteroidota > unclassified Flammeovirgaceae)
Projected from a reference pathway through KEGG orthologs, so not all of it need apply to this organism.

Menaquinone biosynthesis, chorismate (+ polyprenyl-PP) => menaquinol (module M00116, partly present):
7. 1,4-Dihydroxy-2-naphthoyl-CoA => 1,4-Dihydroxy-2-naphthoate. 1,4-Dihydroxy-2-naphthoyl-CoA + H2O <=> 1,4-Dihydroxy-2-naphthoate + CoA (R07262, EC 3.1.2.28). Catalysed by 1,4-dihydroxy-2-naphthoyl-CoA hydrolase: D770_21360.
8. 1,4-Dihydroxy-2-naphthoate + all-trans-Polyprenyl diphosphate => Demethylmenaquinol. all-trans-Polyprenyl diphosphate + 1,4-Dihydroxy-2-naphthoate <=> Demethylmenaquinol + Diphosphate + CO2 (R10757, EC 2.5.1.74). Catalysed by 1,4-dihydroxy-2-naphthoate polyprenyltransferase: D770_06510.
9. Demethylmenaquinol => Menaquinol. Demethylmenaquinol + S-Adenosyl-L-methionine <=> Menaquinol + S-Adenosyl-L-homocysteine (R09736, EC 2.1.1.163). Catalysed by demethylmenaquinone methyltransferase / 2-methoxy-6-polyprenyl-1,4-benzoquinol methylase: D770_07925.

Siroheme biosynthesis, glutamyl-tRNA => siroheme (module M00846, partly present):
1. L-Glutamyl-tRNA(Glu) => (S)-4-Amino-5-oxopentanoate. Reaction R04109 (D770_08390), as in step 2 of module M00121.
2. (S)-4-Amino-5-oxopentanoate => 5-Aminolevulinate. Reaction R02272 (D770_06455), as in step 3 of module M00121.
3. 5-Aminolevulinate => Porphobilinogen. Reaction R00036 (D770_17070), as in step 4 of module M00121.
4. Porphobilinogen => Hydroxymethylbilane. Reaction R00084 (D770_17905), as in step 5 of module M00121.
5. Hydroxymethylbilane => Uroporphyrinogen III. Reaction R03165 (D770_13970), as in step 6 of module M00121.
6. Uroporphyrinogen III => Precorrin 2. 2 S-Adenosyl-L-methionine + Uroporphyrinogen III <=> 2 S-Adenosyl-L-homocysteine + Precorrin 2 (R03194, EC 2.1.1.107). Catalysed by uroporphyrin-III C-methyltransferase: D770_19020.
7. Precorrin 2 => Sirohydrochlorin. Precorrin 2 + NAD+ <=> Sirohydrochlorin + NADH + H+ (R03947, EC 1.3.1.76). Catalysed by precorrin-2 dehydrogenase: D770_21305.
8. Sirohydrochlorin => Siroheme. Reaction R02864. No gene is listed for this step.

NAD biosynthesis, tryptophan => quinolinate => NAD (module M00912, partly present):
1. L-Tryptophan => L-Formylkynurenine. L-Tryptophan + Oxygen <=> L-Formylkynurenine (R00678, EC 1.13.11.11). Catalysed by tryptophan 2,3-dioxygenase: D770_26440.
2. L-Formylkynurenine => L-Kynurenine. Reaction R01959. No gene is listed for this step.
3. L-Kynurenine => 3-Hydroxy-L-kynurenine. L-Kynurenine + Oxygen + NADPH + H+ <=> 3-Hydroxy-L-kynurenine + NADP+ + H2O (R01960, EC 1.14.13.9). Catalysed by kynurenine 3-monooxygenase: D770_12855.
4. 3-Hydroxy-L-kynurenine => 3-Hydroxyanthranilate. 3-Hydroxy-L-kynurenine + H2O <=> 3-Hydroxyanthranilate + L-Alanine (R02668, EC 3.7.1.3). Catalysed by kynureninase: D770_12850.
5. 3-Hydroxyanthranilate => 2-Amino-3-carboxymuconate semialdehyde. 3-Hydroxyanthranilate + Oxygen <=> 2-Amino-3-carboxymuconate semialdehyde (R02665, EC 1.13.11.6). Catalysed by 3-hydroxyanthranilate 3,4-dioxygenase: D770_12845.
6. 2-Amino-3-carboxymuconate semialdehyde => Quinolinate. Quinolinate + H2O <=> 2-Amino-3-carboxymuconate semialdehyde (R04293). Non-enzymatic.
7. Quinolinate => Nicotinate D-ribonucleotide. Reaction R03348 (D770_17025), as in step 3 of module M00115.
8. Nicotinate D-ribonucleotide => Deamino-NAD+. Reaction R03005 (D770_09795), as in step 4 of module M00115.
9. Deamino-NAD+ => NAD+. Reaction R00257 (D770_03825), as in step 5 of module M00115.

Thiamine biosynthesis, prokaryotes, AIR (+ DXP/tyrosine) => TMP/TPP (module M00127, partly present):
1. Sulfur-carrier protein => Adenylyl-[sulfur-carrier protein]. Reaction R07459. No gene is listed for this step.
2. Adenylyl-[sulfur-carrier protein] => Thiocarboxy-[sulfur-carrier protein]. Reaction R07461. No gene is listed for this step.
3. New starting compound: L-Tyrosine => Iminoglycine. L-Tyrosine + S-Adenosyl-L-methionine + Reduced acceptor <=> Iminoglycine + 4-Cresol + 5'-Deoxyadenosine + L-Methionine + Acceptor (R10246, EC 4.1.99.19). Catalysed by 2-iminoacetate synthase: D770_15405.
4. 1-Deoxy-D-xylulose 5-phosphate + Iminoglycine + Thiocarboxy-[sulfur-carrier protein] => 2-[(2R,5Z)-2-Carboxy-4-methylthiazol-5(2H)-ylidene]ethyl phosphate. 1-Deoxy-D-xylulose 5-phosphate + Iminoglycine + Thiocarboxy-[sulfur-carrier protein] <=> 2-[(2R,5Z)-2-Carboxy-4-methylthiazol-5(2H)-ylidene]ethyl phosphate + Sulfur-carrier protein + 2 H2O (R10247, EC 2.8.1.10). Catalysed by thiazole synthase: D770_15400.
5. 2-[(2R,5Z)-2-Carboxy-4-methylthiazol-5(2H)-ylidene]ethyl phosphate => 2-(2-Carboxy-4-methylthiazol-5-yl)ethyl phosphate. Reaction R09977. No gene is listed for this step.
6. New starting compound: Aminoimidazole ribotide => 4-Amino-2-methyl-5-(phosphooxymethyl)pyrimidine. Aminoimidazole ribotide + S-Adenosyl-L-methionine <=> 4-Amino-2-methyl-5-(phosphooxymethyl)pyrimidine + 5'-Deoxyadenosine + L-Methionine + Formate + CO (R03472, EC 4.1.99.17). Catalysed by phosphomethylpyrimidine synthase: D770_15380.
7. 4-Amino-2-methyl-5-(phosphooxymethyl)pyrimidine => 4-Amino-5-hydroxymethyl-2-methylpyrimidine diphosphate. ATP + 4-Amino-2-methyl-5-(phosphooxymethyl)pyrimidine <=> ADP + 4-Amino-5-hydroxymethyl-2-methylpyrimidine diphosphate (R04509, EC 2.7.4.7). Catalysed by hydroxymethylpyrimidine/phosphomethylpyrimidine kinase: D770_15390.
8. 4-Amino-5-hydroxymethyl-2-methylpyrimidine diphosphate + 2-(2-Carboxy-4-methylthiazol-5-yl)ethyl phosphate => Thiamin monophosphate. 4-Amino-5-hydroxymethyl-2-methylpyrimidine diphosphate + 2-(2-Carboxy-4-methylthiazol-5-yl)ethyl phosphate <=> Thiamin monophosphate + Diphosphate + CO2 (R10712, EC 2.5.1.3). Catalysed by thiamine-phosphate pyrophosphorylase: D770_15385, D770_15395.
9. Thiamin monophosphate => Thiamin diphosphate. ATP + Thiamin monophosphate <=> ADP + Thiamin diphosphate (R00617, EC 2.7.4.16). Catalysed by thiamine-monophosphate kinase: D770_19730.

De novo pyrimidine biosynthesis, glutamine (+ PRPP) => UMP (module M00051, partly present):
1. L-Glutamine => Carbamoyl phosphate. 2 ATP + L-Glutamine + HCO3- + H2O <=> 2 ADP + Orthophosphate + L-Glutamate + Carbamoyl phosphate (R00575, EC 6.3.5.5). Catalysed by carbamoyl-phosphate synthase large subunit: D770_00825, D770_11180; carbamoyl-phosphate synthase small subunit: D770_09555.
2. Carbamoyl phosphate => N-Carbamoyl-L-aspartate. Carbamoyl phosphate + L-Aspartate <=> Orthophosphate + N-Carbamoyl-L-aspartate (R01397, EC 2.1.3.2). Catalysed by aspartate carbamoyltransferase catalytic subunit: pyrB (D770_19535).
3. N-Carbamoyl-L-aspartate => (S)-Dihydroorotate. (S)-Dihydroorotate + H2O <=> N-Carbamoyl-L-aspartate (R01993, EC 3.5.2.3). Catalysed by dihydroorotase: D770_12325, D770_21470.
4. (S)-Dihydroorotate => Orotate. (S)-Dihydroorotate + Quinone <=> Orotate + Hydroquinone (R01868, EC 1.3.5.2). Catalysed by dihydroorotate dehydrogenase: D770_07795.
5. Orotate + 5-Phospho-alpha-D-ribose 1-diphosphate => Orotidine 5'-phosphate. Orotidine 5'-phosphate + Diphosphate <=> Orotate + 5-Phospho-alpha-D-ribose 1-diphosphate (R01870, EC 2.4.2.10). Catalysed by orotate phosphoribosyltransferase: D770_06405.
6. Orotidine 5'-phosphate => UMP. Orotidine 5'-phosphate <=> UMP + CO2 (R00965, EC 4.1.1.23). Catalysed by orotidine-5'-phosphate decarboxylase: D770_07780.

Ascorbate biosynthesis, animals, glucose-1P => ascorbate (module M00129, partly present):
1. D-Glucose 1-phosphate => UDP-glucose. UTP + D-Glucose 1-phosphate <=> Diphosphate + UDP-glucose (R00289, EC 2.7.7.9). Catalysed by UTP--glucose-1-phosphate uridylyltransferase: D770_10325.
2. UDP-glucose => UDP-glucuronate. UDP-glucose + H2O + 2 NAD+ <=> UDP-glucuronate + 2 NADH + 2 H+ (R00286, EC 1.1.1.22). Catalysed by UDPglucose 6-dehydrogenase: D770_17360.
3. UDP-glucuronate => beta-D-Glucuronoside. Reaction R01383. No gene is listed for this step.
4. beta-D-Glucuronoside => D-Glucuronate. H2O + beta-D-Glucuronoside <=> D-Glucuronate + Alcohol (R01478, EC 3.2.1.31). Catalysed by beta-glucuronidase: D770_03930.
5. D-Glucuronate => L-Gulonate. Reaction R01481. No gene is listed for this step.
6. L-Gulonate => L-Gulono-1,4-lactone. L-Gulono-1,4-lactone + H2O <=> L-Gulonate (R02933, EC 3.1.1.17). Catalysed by gluconolactonase: D770_08515.
7. L-Gulono-1,4-lactone => Ascorbate. Reaction R03184 then R00647 or R10053. No gene is listed for this step.

Molybdenum cofactor biosynthesis, GTP => molybdenum cofactor (module M00880, partly present):
1. GTP => (8S)-3',8-Cyclo-7,8-dihydroguanosine 5'-triphosphate. GTP + S-Adenosyl-L-methionine + Reduced acceptor <=> (8S)-3',8-Cyclo-7,8-dihydroguanosine 5'-triphosphate + 5'-Deoxyadenosine + L-Methionine + Acceptor (R09394, EC 4.1.99.22). Catalysed by GTP 3',8-cyclase: D770_19065.
2. (8S)-3',8-Cyclo-7,8-dihydroguanosine 5'-triphosphate => Precursor Z. (8S)-3',8-Cyclo-7,8-dihydroguanosine 5'-triphosphate + H2O <=> Precursor Z + Diphosphate (R11372, EC 4.6.1.17). Catalysed by cyclic pyranopterin monophosphate synthase: D770_03600.
3. Precursor Z => Molybdopterin. Precursor Z + 2 Thiocarboxy-[sulfur-carrier protein] <=> Molybdopterin + 2 Sulfur-carrier protein (R09395, EC 2.8.1.12). Catalysed by molybdopterin synthase catalytic subunit: D770_19075.
4. Molybdopterin => Adenylated molybdopterin. Reaction R09726. No gene is listed for this step.
5. Adenylated molybdopterin => Molybdoenzyme molybdenum cofactor. Adenylated molybdopterin + Molybdate <=> Molybdoenzyme molybdenum cofactor + AMP + H2O (R09735, EC 2.10.1.1). Catalysed by molybdopterin molybdotransferase: D770_03605, D770_19035.

C1-unit interconversion, prokaryotes (module M00140, partly present):
1. Tetrahydrofolate => 5,10-Methylenetetrahydrofolate. 5,10-Methylenetetrahydrofolate + Glycine + H2O <=> Tetrahydrofolate + L-Serine (R00945, EC 2.1.2.1). Catalysed by glycine hydroxymethyltransferase: glyA (D770_16085).
2. 5,10-Methylenetetrahydrofolate <=> 5,10-Methenyltetrahydrofolate. 5,10-Methylenetetrahydrofolate + NADP+ <=> 5,10-Methenyltetrahydrofolate + NADPH (R01220, EC 1.5.1.5). Catalysed by methylenetetrahydrofolate dehydrogenase (NADP+) / methenyltetrahydrofolate cyclohydrolase: 5 (D770_20925).
3. 5,10-Methenyltetrahydrofolate <=> 10-Formyltetrahydrofolate. 5,10-Methenyltetrahydrofolate + H2O <=> 10-Formyltetrahydrofolate + H+ (R01655, EC 3.5.4.9). Catalysed by methylenetetrahydrofolate dehydrogenase (NADP+) / methenyltetrahydrofolate cyclohydrolase: 5.
4. 10-Formyltetrahydrofolate => Tetrahydrofolate. Reaction R00943. No gene is listed for this step.

Further reactions:
  2-Methoxy-6-all-trans-polyprenyl-1,4-benzoquinol => 5-Methoxy-2-methyl-3-(all-trans-polyprenyl)benzene-1,4-diol. S-Adenosyl-L-methionine + 2-Methoxy-6-all-trans-polyprenyl-1,4-benzoquinol <=> S-Adenosyl-L-homocysteine + 5-Methoxy-2-methyl-3-(all-trans-polyprenyl)benzene-1,4-diol (R09737, EC 2.1.1.201). Catalysed by demethylmenaquinone methyltransferase / 2-methoxy-6-polyprenyl-1,4-benzoquinol methylase: D770_07925.
  Cob(II)yrinate a,c diamide => Adenosyl cobyrinate a,c diamide. 2 ATP + 2 Cob(II)yrinate a,c diamide + [Reduced NADPH---hemoprotein reductase] <=> 2 Triphosphate + 2 Adenosyl cobyrinate a,c diamide + [Oxidized NADPH---hemoprotein reductase] (R12184, EC 2.5.1.17). Catalysed by cob(I)alamin adenosyltransferase: D770_11230.
  Coproporphyrin III => Fe-coproporphyrin III. Fe-coproporphyrin III + 2 H+ <=> Coproporphyrin III + Fe2+ (R11329, EC 4.99.1.9). Catalysed by protoporphyrin/coproporphyrin ferrochelatase: hemH.
  Glycine => Iminoglycine. Glycine + Oxygen <=> Iminoglycine + Hydrogen peroxide (R07463, EC 1.4.3.19). Catalysed by glycine oxidase: D770_21585.
  D-Fructose 6-phosphate => D-Mannose 6-phosphate. D-Mannose 6-phosphate <=> D-Fructose 6-phosphate (R00772, EC 5.3.1.8). Catalysed by mannose-6-phosphate isomerase: D770_06055, D770_23990.
  2-Oxo-3-hydroxy-4-phosphobutanoate <=> O-Phospho-4-hydroxy-L-threonine. O-Phospho-4-hydroxy-L-threonine + 2-Oxoglutarate <=> 2-Oxo-3-hydroxy-4-phosphobutanoate + L-Glutamate (R05085, EC 2.6.1.52). Catalysed by phosphoserine aminotransferase: D770_03355, D770_07815.
  3-Amino-2-oxopropyl phosphate => Pyridoxine phosphate. 3-Amino-2-oxopropyl phosphate + 1-Deoxy-D-xylulose 5-phosphate <=> Pyridoxine phosphate + Orthophosphate + 2 H2O (R05838, EC 2.6.99.2). Catalysed by pyridoxine 5-phosphate synthase: D770_17410.
  Pyridoxine phosphate => Pyridoxal phosphate. Pyridoxine phosphate + Oxygen <=> Hydrogen peroxide + Pyridoxal phosphate (R00278, EC 1.4.3.5). Catalysed by pyridoxamine 5'-phosphate oxidase: D770_01480, D770_20520.
  Phosphoenolpyruvate => (2R)-O-Phospho-3-sulfolactate. (2R)-O-Phospho-3-sulfolactate <=> Sulfite + Phosphoenolpyruvate (R07476, EC 4.4.1.19). Catalysed by phosphosulfolactate synthase: D770_13430.
  (2R)-O-Phospho-3-sulfolactate => (2R)-3-Sulfolactate. (2R)-O-Phospho-3-sulfolactate + H2O <=> (2R)-3-Sulfolactate + Orthophosphate (R05789, EC 3.1.3.71). Catalysed by 2-phosphosulfolactate phosphatase: D770_18135.
  3-Aminopropanal => beta-Alanine. 3-Aminopropanal + NAD+ + H2O <=> beta-Alanine + NADH + H+ (R00904, EC 1.2.1.3). Catalysed by aldehyde dehydrogenase (NAD+): D770_16455.
  8-Amino-7-(carboxyamino)nonanoate => Dethiobiotin. 8-Amino-7-(carboxyamino)nonanoate + ATP <=> Dethiobiotin + ADP + Orthophosphate (R12934, EC 6.3.3.3). Catalysed by dethiobiotin synthetase: D770_06615.
  gamma-L-Glutamyl-L-cysteine => Glutathione. ATP + gamma-L-Glutamyl-L-cysteine + Glycine <=> ADP + Orthophosphate + Glutathione (R00497, EC 6.3.2.3). Catalysed by glutathione synthase: D770_07565.
  Chorismate => 4-Amino-4-deoxychorismate. Chorismate + L-Glutamine <=> 4-Amino-4-deoxychorismate + L-Glutamate (R01716, EC 2.6.1.85). Catalysed by para-aminobenzoate synthetase component I: D770_03460.
  4-Amino-4-deoxychorismate => 4-Aminobenzoate. 4-Amino-4-deoxychorismate <=> 4-Aminobenzoate + Pyruvate (R05553, EC 4.1.3.38). Catalysed by 4-amino-4-deoxychorismate lyase: D770_27090.
  Phylloquinone => Phylloquinol. Phylloquinone + NADH + H+ <=> Phylloquinol + NAD+ (R03816, EC 1.6.5.2). Catalysed by NAD(P)H dehydrogenase (quinone): D770_02345; NAD(P)H dehydrogenase (quinone): D770_20565.
  Heme => Heme O. Heme + H2O + trans,trans-Farnesyl diphosphate <=> Heme O + Diphosphate (R07411, EC 2.5.1.141). Catalysed by heme o synthase: D770_26980.
  Heme O => Heme A. Heme O + H2O + 2 Acceptor <=> Heme A + 2 Reduced acceptor (R07412, EC 1.17.99.9). Catalysed by heme a synthase: D770_22245, D770_26975.
  GTP => 7,8-Dihydroneopterin 3'-triphosphate. GTP + H2O <=> 7,8-Dihydroneopterin 3'-triphosphate + Formate (R00424, EC 3.5.4.16). Catalysed by GTP cyclohydrolase IA: D770_04460.
  7,8-Dihydroneopterin 3'-triphosphate => 6-Pyruvoyltetrahydropterin. 7,8-Dihydroneopterin 3'-triphosphate <=> 6-Pyruvoyltetrahydropterin + Triphosphate (R04286, EC 4.2.3.12). Catalysed by 6-pyruvoyltetrahydropterin/6-carboxytetrahydropterin synthase: D770_04455, D770_21005, D770_21215.
  4-Methyl-5-(2-phosphooxyethyl)thiazole + 4-Amino-5-hydroxymethyl-2-methylpyrimidine diphosphate => Thiamin monophosphate. 4-Amino-5-hydroxymethyl-2-methylpyrimidine diphosphate + 4-Methyl-5-(2-phosphooxyethyl)thiazole <=> Diphosphate + Thiamin monophosphate (R03223, EC 2.5.1.3). Catalysed by thiamine-phosphate pyrophosphorylase: D770_15385, D770_15395.
  Menaquinone => Menaquinol. Menaquinone + H+ + NADH <=> Menaquinol + NAD+ (R02964, EC 1.6.5.2). Catalysed by NAD(P)H dehydrogenase (quinone): D770_02345; NAD(P)H dehydrogenase (quinone): D770_20565.
  NAD+ => NADP+. ATP + NAD+ <=> ADP + NADP+ (R00104, EC 2.7.1.23). Catalysed by NAD+ kinase: ppnK (D770_17440).
  Dihydrofolate <=> Folate. Dihydrofolate + NAD+ <=> Folate + NADH + H+ (R02235, EC 1.5.1.3). Catalysed by dihydrofolate reductase: D770_06575.
  Folate => Tetrahydrofolate. Tetrahydrofolate + 2 NAD+ <=> Folate + 2 NADH + 2 H+ (R00937, EC 1.5.1.3). Catalysed by dihydrofolate reductase: D770_06575.
  Tetrahydrofolate <=> THF-L-glutamate. ATP + Tetrahydrofolate + L-Glutamate <=> ADP + Orthophosphate + THF-L-glutamate (R00942, EC 6.3.2.17). Catalysed by dihydrofolate synthase / folylpolyglutamate synthase: D770_02840.
  Folate => Tetrahydrofolate. Tetrahydrofolate + 2 NADP+ <=> Folate + 2 NADPH + 2 H+ (R00940, EC 1.5.1.3). Catalysed by dihydrofolate reductase: D770_06575.
  Dihydrofolate <=> Folate. Dihydrofolate + NADP+ <=> Folate + NADPH + H+ (R02236, EC 1.5.1.3). Catalysed by dihydrofolate reductase: D770_06575.
  4-Amino-5-hydroxymethyl-2-methylpyrimidine => 4-Amino-2-methyl-5-(phosphooxymethyl)pyrimidine. ATP + 4-Amino-5-hydroxymethyl-2-methylpyrimidine <=> ADP + 4-Amino-2-methyl-5-(phosphooxymethyl)pyrimidine (R03471, EC 2.7.1.49). Catalysed by hydroxymethylpyrimidine/phosphomethylpyrimidine kinase: D770_15390.
  Enzyme N6-(dihydrolipoyl)lysine <=> Enzyme N6-(lipoyl)lysine. Enzyme N6-(dihydrolipoyl)lysine + NAD+ <=> Enzyme N6-(lipoyl)lysine + NADH + H+ (R07618, EC 1.8.1.4). Catalysed by dihydrolipoyl dehydrogenase: D770_09845, D770_11135.
  beta-Carotene => Retinal. beta-Carotene + Oxygen <=> 2 Retinal (R00032, EC 1.13.11.63). Catalysed by beta-carotene 15,15'-dioxygenase: D770_15435.
  L-Methionine => S-Adenosyl-L-methionine. Orthophosphate + Diphosphate + S-Adenosyl-L-methionine <=> ATP + L-Methionine + H2O (R00177, EC 2.5.1.6). Catalysed by S-adenosylmethionine synthetase: D770_17390.
  Nicotinamide => Nicotinate. Nicotinamide + H2O <=> Nicotinate + Ammonia (R01268, EC 3.5.1.19). Catalysed by nicotinamidase/pyrazinamidase: D770_25560.
  Nicotinate => Nicotinate D-ribonucleotide. Nicotinate D-ribonucleotide + Diphosphate + ADP + Orthophosphate <=> Nicotinate + 5-Phospho-alpha-D-ribose 1-diphosphate + ATP + H2O + H+ (R01724, EC 6.3.4.21). Catalysed by nicotinate phosphoribosyltransferase: D770_25520.
  Cob(I)alamin => Cobamide coenzyme. ATP + Cob(I)alamin <=> Triphosphate + Cobamide coenzyme (R01492, EC 2.5.1.17). Catalysed by cob(I)alamin adenosyltransferase: D770_11230.
  3-(4-Hydroxyphenyl)pyruvate => Homogentisate. 3-(4-Hydroxyphenyl)pyruvate + Oxygen <=> Homogentisate + CO2 (R02521, EC 1.13.11.27). Catalysed by 4-hydroxyphenylpyruvate dioxygenase: D770_26225.
  L-Cysteine => [Enzyme]-S-sulfanylcysteine. [Enzyme]-cysteine + L-Cysteine <=> [Enzyme]-S-sulfanylcysteine + L-Alanine (R07460, EC 2.8.1.7). Catalysed by cysteine desulfurase: D770_17825.
  7,8-Dihydrobiopterin => Tetrahydrobiopterin. Tetrahydrobiopterin + NADP+ <=> 7,8-Dihydrobiopterin + NADPH + H+ (R11765, EC 1.5.1.3). Catalysed by dihydrofolate reductase: D770_06575.
  THF-polyglutamate <=> THF-polyglutamate. ATP + THF-polyglutamate(n) + L-Glutamate <=> ADP + Orthophosphate + THF-polyglutamate(n+1) (R04241, EC 6.3.2.17). Catalysed by dihydrofolate synthase / folylpolyglutamate synthase: D770_02840.

Modules complete in this genome:
  Tetrahydrofolate biosynthesis, GTP => THF (M00126)
  Adenine ribonucleotide biosynthesis, IMP => ADP,ATP (M00049)
  Pyrimidine ribonucleotide biosynthesis, UMP => UDP/UTP,CDP/CTP (M00052)
  NAD biosynthesis, aspartate => quinolinate => NAD (M00115)
  Pantothenate biosynthesis, valine/L-aspartate => pantothenate (M00119)
  Coenzyme A biosynthesis, pantothenate => CoA (M00120)
  Heme biosynthesis, plants and bacteria, glutamate => heme (M00121)
  Biotin biosynthesis, pimeloyl-ACP/CoA => biotin (M00123)
  Lipoic acid biosynthesis, plants and bacteria, octanoyl-ACP => dihydrolipoyl-E2/H (M00881)
